KBase model GCF_000008985.1: Citrate cycle (TCA cycle)
Organism: Francisella tularensis subsp. tularensis SCHU S4
11 reactions and 10 genes.
The model file names no subsystems; reactions are grouped by the subsystem or pathway that their identifiers have in BiGG, VMH, KEGG or MetaCyc, so a group may be only a fragment of its pathway.

- NAD + L-Malate ⇌ NADH + Oxaloacetate + H+ in the cytosol. (S)-malate:NAD+ oxidoreductase (EC 1.1.1.299, 1.1.1.37), encoded by FTT_0535c.
- H2O + Acetyl-CoA + Oxaloacetate → CoA + H+ + Citrate in the cytosol. acetyl-CoA:oxaloacetate C-acetyltransferase (thioester-hydrolysing) (EC 2.3.3.1, 2.3.3.16, 2.3.3.3), encoded by FTT_0071c.
- Citrate ⇌ H2O + cis-Aconitate in the cytosol. citrate hydro-lyase (cis-aconitate-forming) (EC 4.2.1.3, 4.2.1.4), encoded by FTT_0087.
- Isocitrate ⇌ H2O + cis-Aconitate in the cytosol. isocitrate hydro-lyase (cis-aconitate-forming) (EC 4.2.1.3), encoded by FTT_0087.
- ATP + CoA + Succinate ⇌ ADP + Phosphate + Succinyl-CoA in the cytosol. Succinate:CoA ligase (ADP-forming) (EC 6.2.1.5), encoded by FTT_0503c and FTT_0504c.
- Succinyl-CoA + Dihydrolipoamide ⇌ CoA + S-Succinyldihydrolipoamide in the cytosol. succinyl-CoA:enzyme N6-(dihydrolipoyl)lysine S-succinyltransferase (EC 2.3.1.61), encoded by FTT_0077.
- Lipoamide + 3-Carboxy-1-hydroxypropyl-ThPP ⇌ TPP + S-Succinyldihydrolipoamide in the cytosol. 3-Carboxy-1-hydroxypropyl-ThPP:lipoamde (EC 1.2.4.2), encoded by FTT_0076.
- 2-Oxoglutarate + TPP + H+ → CO2 + 3-Carboxy-1-hydroxypropyl-ThPP in the cytosol. 2-Oxoglutarate:Thiamin diphosphate 2-oxidoreductase(decarboxylating (EC 1.2.4.2), encoded by FTT_0076.
- L-Malate ⇌ H2O + Fumarate in the cytosol. (S)-malate hydro-lyase (fumarate-forming) (EC 4.2.1.2), encoded by FTT_1600c or FTT_0306.
- NADP + Isocitrate ⇌ NADPH + H+ + Oxalosuccinate in the cytosol. Isocitrate:NADP+ oxidoreductase (decarboxylating) (EC 1.1.1.42), encoded by FTT_1526c.
- H+ + Oxalosuccinate → CO2 + 2-Oxoglutarate in the cytosol. oxalosuccinate carboxy-lyase (2-oxoglutarate-forming) (EC 1.1.1.42, 4.1.1.-), encoded by FTT_1526c.

Genes: FTT_1526c, FTT_0076, FTT_0077, FTT_0535c, FTT_0503c, FTT_0504c, FTT_1600c, FTT_0306, FTT_0087, FTT_0071c